Pathway: Pentose phosphate pathway - Mycobacterium tuberculosis CCDC5079
KEGG pathway mtur00030
Organism: Mycobacterium tuberculosis CCDC5079 (Prokaryotes > Bacteria > Actinomycetota > Mycobacterium)
Derived from the reference map by orthology, which does not show that the pathway is active here.
Class: Metabolism > Carbohydrate metabolism

The pentose phosphate pathway is a process of glucose turnover that produces NADPH as reducing equivalents and pentoses as essential parts of nucleotides. There are two different phases in the pathway. One is irreversible oxidative phase in which glucose-6P is converted to ribulose-5P by oxidative decarboxylation, and NADPH is generated. The other is reversible non-oxidative phase in which phosphorylated sugars are interconverted to generate xylulose-5P, ribulose-5P, and ribose-5P. Phosphoribosyl pyrophosphate (PRPP) formed from ribose-5P is an activated compound used in the biosynthesis of histidine and purine/pyrimidine nucleotides. This pathway map also shows the Entner-Doudoroff pathway where 6-P-gluconate is dehydrated and then cleaved into pyruvate and glyceraldehyde-3P.

## Pentose phosphate pathway (Pentose phosphate cycle) (module M00004, complete in this genome)
1) beta-D-Glucose 6-phosphate => D-Glucono-1,5-lactone 6-phosphate. beta-D-Glucose 6-phosphate + NADP+ <=> D-Glucono-1,5-lactone 6-phosphate + NADPH + H+ (R02736, EC 1.1.1.363, 1.1.1.49). Catalysed by glucose-6-phosphate 1-dehydrogenase: zwf2 (CFBS_1541), zwf1 (CFBS_1189). Alternatively: beta-D-Glucose 6-phosphate + NAD+ <=> D-Glucono-1,5-lactone 6-phosphate + NADH + H+ (R10907, EC 1.1.1.363). Catalysed by glucose-6-phosphate 1-dehydrogenase: zwf2, zwf1.
2) D-Glucono-1,5-lactone 6-phosphate => 6-Phospho-D-gluconate. D-Glucono-1,5-lactone 6-phosphate + H2O <=> 6-Phospho-D-gluconate (R02035, EC 3.1.1.31). Catalysed by 6-phosphogluconolactonase: devB (CFBS_1539).
3) 6-Phospho-D-gluconate => D-Ribulose 5-phosphate. 6-Phospho-D-gluconate + NADP+ <=> D-Ribulose 5-phosphate + CO2 + NADPH + H+ (R01528, EC 1.1.1.44). Catalysed by 6-phosphogluconate dehydrogenase: gnd1 (CFBS_1936), CFBS_1190. Alternatively: 6-Phospho-D-gluconate + NAD+ <=> D-Ribulose 5-phosphate + CO2 + NADH + H+ (R10221, EC 1.1.1.343). Catalysed by 6-phosphogluconate dehydrogenase: gnd1, CFBS_1190.
4) D-Ribulose 5-phosphate <=> D-Xylulose 5-phosphate (R01529, EC 5.1.3.1). Catalysed by ribulose-phosphate 3-epimerase: rpe (CFBS_1499).
5) From the product of step 3: D-Ribulose 5-phosphate <=> D-Ribose 5-phosphate. D-Ribose 5-phosphate <=> D-Ribulose 5-phosphate (R01056, EC 5.3.1.6). Catalysed by ribose 5-phosphate isomerase B: CFBS_2611.
6) D-Ribose 5-phosphate + D-Xylulose 5-phosphate <=> Sedoheptulose 7-phosphate + D-Glyceraldehyde 3-phosphate. Sedoheptulose 7-phosphate + D-Glyceraldehyde 3-phosphate <=> D-Ribose 5-phosphate + D-Xylulose 5-phosphate (R01641, EC 2.2.1.1). Catalysed by transketolase: tkt (CFBS_1543).
7) Sedoheptulose 7-phosphate + D-Glyceraldehyde 3-phosphate <=> D-Erythrose 4-phosphate + D-Fructose 6-phosphate (R08575, EC 2.2.1.2). Catalysed by transaldolase: tal (CFBS_1542).
8) D-Erythrose 4-phosphate + D-Xylulose 5-phosphate <=> D-Fructose 6-phosphate + D-Glyceraldehyde 3-phosphate. D-Fructose 6-phosphate + D-Glyceraldehyde 3-phosphate <=> D-Erythrose 4-phosphate + D-Xylulose 5-phosphate (R01067, EC 2.2.1.1). Catalysed by transketolase: tkt.
9) D-Fructose 6-phosphate <=> alpha-D-Glucose 6-phosphate. alpha-D-Glucose 6-phosphate <=> D-Fructose 6-phosphate (R13199, EC 5.3.1.9). Catalysed by glucose-6-phosphate isomerase: pgi (CFBS_0994).
10) alpha-D-Glucose 6-phosphate <=> beta-D-Glucose 6-phosphate (R02739, EC 5.3.1.9). Catalysed by glucose-6-phosphate isomerase: pgi.

## Formaldehyde assimilation, ribulose monophosphate pathway (module M00345, partly present)
1) D-Ribulose 5-phosphate + Formaldehyde <=> D-arabino-Hex-3-ulose 6-phosphate. Reaction R05338. No gene is listed for this step.
2) D-arabino-Hex-3-ulose 6-phosphate <=> D-Fructose 6-phosphate. Reaction R05339. No gene is listed for this step.
3) D-Fructose 6-phosphate => D-Fructose 1,6-bisphosphate. ATP + D-Fructose 6-phosphate <=> ADP + D-Fructose 1,6-bisphosphate (R00756, EC 2.7.1.11). Catalysed by 6-phosphofructokinase 2: pfkB (CFBS_2149); ATP-dependent phosphofructokinase / diphosphate-dependent phosphofructokinase: pfkA (CFBS_3175).
4) D-Fructose 1,6-bisphosphate <=> D-Glyceraldehyde 3-phosphate. D-Fructose 1,6-bisphosphate <=> Glycerone phosphate + D-Glyceraldehyde 3-phosphate (R01068, EC 4.1.2.13). Catalysed by fructose-bisphosphate aldolase, class II: fba (CFBS_0379).

## Further reactions
  D-Ribose 5-phosphate <=> 5-Phospho-alpha-D-ribose 1-diphosphate. ATP + D-Ribose 5-phosphate <=> AMP + 5-Phospho-alpha-D-ribose 1-diphosphate (R01049, EC 2.7.6.1). Catalysed by ribose-phosphate pyrophosphokinase: prsA (CFBS_1071).
  D-Fructose 6-phosphate <=> D-Fructose 1,6-bisphosphate. Diphosphate + D-Fructose 6-phosphate <=> Orthophosphate + D-Fructose 1,6-bisphosphate (R00764, EC 2.7.1.90). Catalysed by ATP-dependent phosphofructokinase / diphosphate-dependent phosphofructokinase: pfkA.
  D-Fructose 1,6-bisphosphate => D-Fructose 6-phosphate. D-Fructose 1,6-bisphosphate + H2O <=> D-Fructose 6-phosphate + Orthophosphate (R00762, EC 3.1.3.11). Catalysed by fructose-1,6-bisphosphatase II: glpX (CFBS_1167).
  alpha-D-Glucose 6-phosphate <=> beta-D-Fructose 6-phosphate (R02740, EC 5.3.1.9). Catalysed by glucose-6-phosphate isomerase: pgi.
  D-Ribose <=> D-Ribose 5-phosphate. ATP + D-Ribose <=> ADP + D-Ribose 5-phosphate (R01051, EC 2.7.1.15). Catalysed by ribokinase: rbsK (CFBS_2582).
  alpha-D-Ribose 1-phosphate <=> D-Ribose 5-phosphate (R01057, EC 5.4.2.2). Catalysed by phosphoglucomutase: pgmA (CFBS_3236).
  2-Deoxy-D-ribose 5-phosphate <=> D-Glyceraldehyde 3-phosphate. 2-Deoxy-D-ribose 5-phosphate <=> D-Glyceraldehyde 3-phosphate + Acetaldehyde (R01066, EC 4.1.2.4). Catalysed by deoxyribose-phosphate aldolase: deoC (CFBS_0498).
  Deoxyribose <=> 2-Deoxy-D-ribose 5-phosphate. 2-Deoxy-D-ribose 5-phosphate + ADP <=> Deoxyribose + ATP (R02750, EC 2.7.1.15). Catalysed by ribokinase: rbsK.

## Modules complete in this genome
  Pentose phosphate pathway (Pentose phosphate cycle) (M00004)
  PRPP biosynthesis, ribose-5P => PRPP (M00005)
  Pentose phosphate pathway, oxidative phase, glucose-6P => ribulose-5P (M00006)
  Pentose phosphate pathway, non-oxidative phase, fructose-6P => ribose-5P (M00007)
